Ubiquinone and other terpenoid-quinone biosynthesis in Streptococcus anginosus ERR2221320
Subsystem of AGORA2 Streptococcus anginosus ERR2221320, a genome-scale metabolic model of Streptococcus anginosus ERR2221320, version 2.01. It holds 13 reactions.

- chorismate => 4-hydroxybenzoate + Pyruvate in the cytosol. Chorismate pyruvate lyase (EC 4.1.3.40), no gene assigned.
- 4-hydroxybenzoate + all-trans-Octaprenyl diphosphate => 3-Octaprenyl-4-hydroxybenzoate + Diphosphate in the cytosol. Hydroxybenzoate octaprenyltransferase (EC 2.5.1.39), no gene assigned.
- 3-Octaprenyl-4-hydroxybenzoate + H+ => 2-Octaprenylphenol + CO2 in the cytosol. Octaprenyl-hydroxybenzoate decarboxylase (EC 4.1.1.-), no gene assigned.
- 2-Octaprenylphenol + 2 ATP + 3 H2O + NAD+ => 2-Octaprenyl-6-hydroxyphenol + 2 ADP + 3 H+ + NADH + 2 phosphate in the cytosol. 2-Octaprenylphenol hydroxylase (anaerobic), no gene assigned.
- 2-Octaprenyl-6-hydroxyphenol + S-Adenosyl-L-methionine => 2-Octaprenyl-6-methoxyphenol + S-Adenosyl-L-homocysteine + H+ in the cytosol. 2-octaprenyl-6-hydroxyphenol methylase (EC 2.1.1.222, 2.1.1.64), no gene assigned.
- 2-Octaprenyl-6-methoxyphenol + 2 ATP + 3 H2O + NAD+ => 2-Octaprenyl-6-methoxy-1,4-benzoquinol + 2 ADP + 3 H+ + NADH + 2 phosphate in the cytosol. 2-octaprenyl-6-methoxyphenol hydroxylase (anaerobic) (EC 1.14.13.-), no gene assigned.
- 2-Octaprenyl-6-methoxy-1,4-benzoquinol + S-Adenosyl-L-methionine => 2-Octaprenyl-3-methyl-6-methoxy- 1,4-benzoquinol + S-Adenosyl-L-homocysteine + H+ in the cytosol. 2-Octaprenyl-6-methoxy-benzoquinol methylase (EC 2.1.1.201), no gene assigned.
- 2-Octaprenyl-3-methyl-6-methoxy- 1,4-benzoquinol + 2 ATP + 3 H2O + NAD+ => 2-Octaprenyl-3-methyl-5-hydroxy-6-methoxy-1,4-benzoquinol + 2 ADP + 3 H+ + NADH + 2 phosphate in the cytosol. 2-Octaprenyl-3-methyl-6-methoxy-1,4-benzoquinol hydroxylase (anaerobic) (EC 1.14.13.-), no gene assigned.
- 2-Octaprenyl-3-methyl-5-hydroxy-6-methoxy-1,4-benzoquinol + S-Adenosyl-L-methionine => S-Adenosyl-L-homocysteine + H+ + Ubiquinol-8 in the cytosol. 3-Dimethylubiquinonol 3-methyltransferase (EC 2.1.1.64), no gene assigned.
- S-Adenosyl-L-homocysteine + H+ + Menaquinone 7 => 2-Demethylmenaquinone 7 + S-Adenosyl-L-methionine in the cytosol. S-adenosylmethione:2-demthylmenaquinone methyltransferase (menaquinone 7), reversed (EC 2.1.1.163), no gene assigned.
- 2-Demethylmenaquinone 7 + CO2 + NADH + Diphosphate => 1,4-Dihydroxy-2-naphthoate + all-trans-Heptaprenyl diphosphate + NAD+ in the cytosol. 1,4-dihydroxy-2-naphthoate polyprenyltransferase (EC 2.5.1.74), no gene assigned.
- 1,4-Dihydroxy-2-naphthoate + H+ + all-trans-Octaprenyl diphosphate => 2-Demethylmenaquinol 8 + CO2 + Diphosphate in the cytosol. 1,4-dihydroxy-2-naphthoate octaprenyltransferase (EC 2.5.1.74), no gene assigned.
- 2-Demethylmenaquinone 8 + S-Adenosyl-L-methionine => S-Adenosyl-L-homocysteine + H+ + Menaquinone 8 in the cytosol. S-adenosylmethione:2-demthylmenaquinone methyltransferase (menaquinone 8), no gene assigned.